all_models_refined (auz107/DS_Lab): blankfield (part 1 of 2)
Organism: Pseudomonas aeruginosa
398 reactions and 589 genes.

1. 1-pyrroline dehydrogenase (1PYRRD)
   1-pyrroline + 2 H2O + NAD+ -> 4-Aminobutanoate + H+ + NADH  (cytosol)
   Genes: betB

2. guanidinobutyrase (GUADB)
   4-Guanidinobutanoate + H2O <-> 4-Aminobutanoate + Urea  (cytosol)
   Genes: gbuA

3. 2-deoxy-D-gluconate 3-dehydrogenase (2DGLCNDH)
   2-Deoxy-D-gluconate + NAD+ -> 3-Dehydro-2-deoxy-D-gluconate + H+ + NADH  (cytosol)
   Genes: atuG or PA4098 or PA4079 or rhlG

4. 2-dehydro-D-gluconate reductase extracellular (NADPH) (irreversible) (2DGLCNRy2i)
   NADP+ [cytosol] + D-Gluconate [extracellular space] -> H+ [cytosol] + NADPH [cytosol] + 2-Dehydro-D-gluconate [extracellular space]
   Genes: PA2264 and PA2265

5. 2-dehydro-D-gluconate transport (irreversible) (2DHGLCNti)
   2-Dehydro-D-gluconate [extracellular space] -> 2-Dehydro-D-gluconate [cytosol]
   Genes: PA2262

6. Dehydrogluconokinase (DHGLCNKi)
   2-Dehydro-D-gluconate + ATP -> 6-Phospho-2-dehydro-D-gluconate + ADP + H+  (cytosol)
   Genes: PA2261

7. Phosphogluconate 2-dehydrogenase (PGC2Di)
   6-Phospho-2-dehydro-D-gluconate + H+ + NADPH -> 6-Phospho-D-gluconate + NADP+  (cytosol)
   Genes: PA2263

8. 2-Nitropropane Dioxygenase (2NPDO)
   2 2-Nitropropane + O2 <-> 2 Acetone + 2 H+ + 2 Nitrite  (cytosol)
   Genes: PA1024

9. assimilatory nitrite reductase (ANO2i)
   4 H+ + 3 NADH + Nitrite -> H2O + 3 NAD+ + Ammonium hydroxide  (cytosol)
   Genes: nirB and nirD

10. nitrite reductase (NO forming) (NIR)
   Ferrocytochrome c + 2 H+ + Nitrite -> Ferricytochrome c + H2O + Nitric oxide  (cytosol)
   Genes: nirF and nirJ and nirL and nirS

11. cytochrome-c reductase (ubiquinone) (CYRUBQ8)
   2 Ferricytochrome c [cytosol] + Ubiquinol-8 [cytosol] -> 2 Ferrocytochrome c [cytosol] + Ubiquinone-8 [cytosol] + 2 H+ [extracellular space]
   Genes: PA4431 and PA4430 and PA4429

12. cytochrome-c peroxidase (CYCPO)
   2 Ferrocytochrome c + 2 H+ + Hydrogen peroxide -> 2 Ferricytochrome c + 2 H2O  (cytosol)
   Genes: ccpR

13. cytochrome-c oxidase (CYOO3_2)
   2 Ferrocytochrome c [cytosol] + 4 H+ [cytosol] + 0.5 O2 [cytosol] -> 2 Ferricytochrome c [cytosol] + H2O [cytosol] + 2 H+ [extracellular space]
   Genes: (PA4133 and coIII and ccoO1 and ccoP1) or (coIII and ccoN1 and ccoO1 and ccoP2) or (coIII and ccoN2 and ccoO2 and ccoP1) or (PA1856 and coIII and ccoO2 and ccoP2) or (coIII and ccoN2 and ccoO1 and ccoP1) or (coIII and ccoN1 and ccoO2 and ccoP2) or (PA1856 and coIII and ccoO2 and ccoP1) or (coIII and ccoN1 and ccoO2 and ccoP1) or (PA4133 and coIII and ccoO1 and ccoP2) or (coIII and ccoN2 and ccoO2 and ccoP2) or (coIII and ccoN2 and ccoO1 and ccoP2) or (coIII and ccoN1 and ccoO1 and ccoP1) or (PA1856 and coIII and ccoO1 and ccoP2) or (PA4133 and coIII and ccoO2 and ccoP1) or (PA1856 and coIII and ccoO1 and ccoP1) or (PA4133 and coIII and ccoO2 and ccoP2)

14. nitric-oxide reductase (NOR)
   2 Nitric oxide + Ubiquinol-8 -> H2O + Nitrous oxide + Ubiquinone-8  (cytosol)
   Genes: norB and norC

15. nitrous-oxide reductase precursor (NOSR)
   Nitrous oxide + Ubiquinol-8 -> H2O + N2 + Ubiquinone-8  (cytosol)
   Genes: nosZ

16. nitrite transport out via proton antiport (NO2t3)
   Nitrite [cytosol] + H+ [extracellular space] -> H+ [cytosol] + Nitrite [extracellular space]
   Genes: narK1 or narK2

17. 3-aminopropanaldehyde dehydrogenase (3AMPADH)
   3-aminopropanaldehyde + H2O + NAD+ -> beta-Alanine + H+ + NADH  (cytosol)
   Genes: PA5312

18. beta-alanine--pyruvate transaminase (BALAAT)
   L-Alanine + Malonate semialdehyde <-> beta-Alanine + Pyruvate  (cytosol)
   Genes: PA0132

19. 2-aminoethylphosphonate:pyruvate aminotransferase (2AEPPNAT)
   (2-Aminoethyl)phosphonate + Pyruvate <-> L-Alanine + Phosphonoacetaldehyde  (cytosol)
   Genes: phnW

20. Alanyl-tRNA synthetase (ALATRS), EC 6.1.1.7
   L-Alanine + ATP + tRNA(Ala) <-> L-Alanyl-tRNA(Ala) + AMP + Diphosphate  (cytosol)
   Genes: alaS

21. probable AGCS sodium/alanine/glycine symporter (ALAt7)
   L-Alanine [extracellular space] + Sodium [extracellular space] <-> L-Alanine [cytosol] + Sodium [cytosol]
   Genes: PA3461 or PA2252 or PA2533

22. 2-phosphonoacetaldehyde hydrolase (PPACAH)
   H2O + Phosphonoacetaldehyde -> Acetaldehyde + Phosphate  (cytosol)
   Genes: phnX

23. alcohol dehydrogenase (ethanol, ubq8) (ALCDUBQ8)
   Ethanol + Ubiquinone-8 <-> Acetaldehyde + Ubiquinol-8  (cytosol)
   Genes: adhA or (exaA and exaB)

24. glycine hydroxymethyltransferase (THRA2)
   Acetaldehyde + Glycine -> L-Threonine  (cytosol)
   Genes: glyA1 or glyA2 or glyA3

25. Threonine dehydrogenase (KBL1)
   CoA + L-Threonine -> Acetyl-CoA + Glycine + H2  (cytosol)
   Genes: PA2188 or PA4097 or fdhA or PA2119 or PA2158 or PA4153

26. acetyl-CoA C-acyltransferase (2-Methyl-3-acetoacetyl-CoA) (ACACT10rr)
   2-Methyl-3-acetoacetyl-CoA + CoA <-> Acetyl-CoA + Propanoyl-CoA  (cytosol)
   Genes: PA1736

27. acetyl-CoA carboxylase (ACCOACr)
   Acetyl-CoA + ATP + Bicarbonate <-> ADP + H+ + Malonyl-CoA + Phosphate  (cytosol)
   Genes: accA and accB and accC and accD

28. b-ketoacyl synthase (KAS15), EC 2.3.1.180
   Acetyl-CoA + H+ + Malonyl-[acyl-carrier protein] -> Acetoacetyl-ACP + CO2 + CoA  (cytosol)
   Genes: fabH2

29. (3R)-3-Hydroxybutanoyl-[acyl-carrier protein]:NADP+ oxidoreductase (HBUR1)
   Acetoacetyl-ACP + H+ + NADPH -> (3R)-3-Hydroxybutanoyl-[acyl-carrier protein] + NADP+  (cytosol)
   Genes: (PA1827 or PA4148 or PA4162 or PA3106 or PA3106 or PA4786 or PA5524) or fabG

30. (3R)-3-Hydroxybutanoyl-[acyl-carrier-protein] hydro-lyase (HBUHL1)
   (3R)-3-Hydroxybutanoyl-[acyl-carrier protein] -> But-2-enoyl-[acyl-carrier protein] + H2O  (cytosol)
   Genes: fabA or fabZ

31. Butyryl-[acyl-carrier protein]:malonyl-CoA C-acyltransferase (BTMAT1)
   But-2-enoyl-[acyl-carrier protein] + H+ + NADH -> Butyryl-[acyl-carrier protein] + NAD+  (cytosol)
   Genes: fabI

32. Butyryl-[acyl-carrier protein]:malonyl-[acyl-carrier-protein]C-acyltransferase (decarboxylating) (MCMAT2)
   Butyryl-[acyl-carrier protein] + H+ + Malonyl-[acyl-carrier protein] -> 3-Oxohexanoyl-[acyl-carrier protein] + acyl carrier protein + CO2  (cytosol)
   Genes: fabB

33. (3R)-3-Hydroxyhexanoyl-[acyl-carrier-protein]:NADP+ oxidoreductase (HHYR2)
   3-Oxohexanoyl-[acyl-carrier protein] + H+ + NADPH -> (R)-3-Hydroxyhexanoyl-[acp] + NADP+  (cytosol)
   Genes: fabG or (PA1827 or PA4148 or PA4162 or PA3106 or PA3106 or PA4786 or PA5524)

34. (3R)-3-Hydroxybutanoyl-[acyl-carrier-protein] hydro-lyase (HHYHL2)
   (R)-3-Hydroxyhexanoyl-[acp] -> trans-Hex-2-enoyl-[acp] + H2O  (cytosol)
   Genes: fabA or fabZ

35. Hexanoyl-[acyl-carrier protein]:malonyl-CoA C-acyltransferase (HEMAT2)
   trans-Hex-2-enoyl-[acp] + H+ + NADH -> Hexanoyl-[acyl-carrier protein] + NAD+  (cytosol)
   Genes: fabI

36. Hexanoyl-[acyl-carrier protein]:malonyl-[acyl-carrier-protein] C-acyltransferase (MCMAT3)
   H+ + Hexanoyl-[acyl-carrier protein] + Malonyl-[acyl-carrier protein] -> 3-Oxooctanoyl-[acyl-carrier protein] + acyl carrier protein + CO2  (cytosol)
   Genes: fabB

37. (3R)-3-Hydroxyoctanoyl-[acyl-carrier-protein]:NADP+ oxidoreductase (HOCR3)
   3-Oxooctanoyl-[acyl-carrier protein] + H+ + NADPH -> (R)-3-Hydroxyoctanoyl-[acyl-carrier protein] + NADP+  (cytosol)
   Genes: fabG or (PA1827 or PA4148 or PA4162 or PA3106 or PA3106 or PA4786 or PA5524)

38. ((3R)-3-Hydroxybutanoyl-[acyl-carrier-protein] hydro-lyase (HOCHL3)
   (R)-3-Hydroxyoctanoyl-[acyl-carrier protein] -> trans-Oct-2-enoyl-[acp] + H2O  (cytosol)
   Genes: fabA or fabZ

39. Octanoyl-[acyl-carrier protein]:malonyl-CoA C-acyltransferase (OCMAT3)
   trans-Oct-2-enoyl-[acp] + H+ + NADH -> NAD+ + Octanoyl-[acyl-carrier protein]  (cytosol)
   Genes: fabI

40. Octanoyl-[acyl-carrier protein]:malonyl-[acyl-carrier-protein]   C-acyltransferase (decarboxylating) (MCMAT4)
   H+ + Malonyl-[acyl-carrier protein] + Octanoyl-[acyl-carrier protein] -> 3-Oxodecanoyl-[acyl-carrier protein] + acyl carrier protein + CO2  (cytosol)
   Genes: fabB

41. (3R)-3-Hydroxydecanoyl-[acyl-carrier-protein]:NADP+ oxidoreductase (HDER4)
   3-Oxodecanoyl-[acyl-carrier protein] + H+ + NADPH -> (3R)-3-Hydroxydecanoyl-[acyl-carrier protein] + NADP+  (cytosol)
   Genes: rhlG or (PA1827 or PA4148 or PA4162 or PA3106 or PA3106 or PA4786 or PA5524) or fabG

42. (3R)-3-Hydroxybutanoyl-[acyl-carrier-protein] hydro-lyase (HDEHL4)
   (3R)-3-Hydroxydecanoyl-[acyl-carrier protein] -> trans-Dec-2-enoyl-[acyl-carrier protein] + H2O  (cytosol)
   Genes: fabZ or fabA

43. Decanoyl-[acyl-carrier protein]:malonyl-CoA  C-acyltransferase (DEMAT4)
   trans-Dec-2-enoyl-[acyl-carrier protein] + H+ + NADH -> Decanoyl-[acyl-carrier protein] + NAD+  (cytosol)
   Genes: fabI

44. Decanoyl-[acyl-carrier protein]:malonyl-[acyl-carrier-protein] C-acyltransferase (MCMAT5)
   Decanoyl-[acyl-carrier protein] + H+ + Malonyl-[acyl-carrier protein] -> 3-Oxododecanoyl-[acyl-carrier protein] + acyl carrier protein + CO2  (cytosol)
   Genes: fabB

45. 3R)-3-Hydroxydodecanoyl-[acyl-carrier-protein]:NADP+ oxidoreductase (HDDR5)
   3-Oxododecanoyl-[acyl-carrier protein] + H+ + NADPH -> (R)-3-Hydroxydodecanoyl-[acyl-carrier protein] + NADP+  (cytosol)
   Genes: fabG or (PA1827 or PA4148 or PA4162 or PA3106 or PA3106 or PA4786 or PA5524)

46. (3R)-3-Hydroxybutanoyl-[acyl-carrier-protein] hydro-lyase (HDDHL5)
   (R)-3-Hydroxydodecanoyl-[acyl-carrier protein] -> trans-Dodec-2-enoyl-[acyl-carrier protein] + H2O  (cytosol)
   Genes: fabZ or fabA

47. Dodecanoyl-[acyl-carrier protein]: malonyl-CoA  C-acyltransferase (DDMAT5)
   trans-Dodec-2-enoyl-[acyl-carrier protein] + H+ + NADH -> Dodecanoyl-ACP (n-C12:0ACP) + NAD+  (cytosol)
   Genes: fabI

48. S-2-hydroxylauroyl-ACP synthase (2HDDACPs)
   Dodecanoyl-ACP (n-C12:0ACP) + 0.5 O2 -> 2-hydroxydodecanoyl-[acyl-carrier protein]  (cytosol)
   Genes: lpxO1 or lpxO2

49. Pseudomonas Lipid A Reaction (PA_LIPDA)
   2-hydroxydodecanoyl-[acyl-carrier protein] + Pseudomonas aeruginosa Lipid A precursor + Dodecanoyl-ACP (n-C12:0ACP) -> 2 acyl carrier protein + Pseudomonas aeruginosa Lipid A  (cytosol)
   Genes: PA0011 or PA3242

50. 3-deoxy-D-manno-octulosonic acid transferase (PA_MOAT)
   Pseudomonas aeruginosa Lipid A + CMP-3-deoxy-D-manno-octulosonate -> Pseudomonas aeruginosa KDO-lipidA + CMP + H+  (cytosol)
   Genes: waaA

51. 3-deoxy-D-manno-octulosonic acid transferase (PA_MOAT2)
   Pseudomonas aeruginosa KDO-lipidA + CMP-3-deoxy-D-manno-octulosonate -> Pseudomonas aeruginosa KDO2-lipidA + CMP + H+  (cytosol)
   Genes: waaA

52. heptosyltransferase I (PA_CORE1s)
   Pseudomonas aeruginosa KDO2-lipidA + ADP-L-glycero-D-manno-heptose -> Pseudomonas aeruginosa LPS core precursor 1 + KDO2-lipidA + ADP  (cytosol)
   Genes: waaC

53. heptosyltransferase II (PA_CORE2s)
   Pseudomonas aeruginosa LPS core precursor 1 + KDO2-lipidA + ADP-L-glycero-D-manno-heptose -> Pseudomonas aeruginosa LPS core precursor 2 + KDO2-lipidA + ADP  (cytosol)
   Genes: waaF

54. alpha 1,3-glucosyltransferase (PA_CORE3s)
   Pseudomonas aeruginosa LPS core precursor 2 + KDO2-lipidA + UDPgalactose -> Pseudomonas aeruginosa LPS core precursor 3 + KDO2-lipidA + UDP  (cytosol)
   Genes: waaG

55. alpha 1,3-glucosyltransferase (PA_CORE4s)
   Pseudomonas aeruginosa LPS core precursor 3 + KDO2-lipidA + 3 UDPglucose -> Pseudomonas aeruginosa LPS core precursor 4 + KDO2-lipidA + 3 UDP  (cytosol)
   Genes: waaG

56. Dodecanoyl-[acyl-carrier-protein]:malonyl-[acyl-carrier-protein]  C-acyltransferase (MCMAT6)
   Dodecanoyl-ACP (n-C12:0ACP) + H+ + Malonyl-[acyl-carrier protein] -> 3-Oxotetradecanoyl-[acyl-carrier protein] + acyl carrier protein + CO2  (cytosol)
   Genes: fabB

57. 3R)-3-Hydroxytetradecanoyl-[acyl-carrier-protein]:NADP+ oxidoreductase (HTDR6)
   3-Oxotetradecanoyl-[acyl-carrier protein] + H+ + NADPH -> (3R)-3-Hydroxytetradecanoyl-[acyl-carrier protein] + NADP+  (cytosol)
   Genes: fabG

58. (3R)-3-Hydroxypalmitoyl-[acyl-carrier-protein] hydro-lyase (HTDHL6)
   (3R)-3-Hydroxytetradecanoyl-[acyl-carrier protein] -> H2O + Tetradecenoyl-ACP (n-C14:1ACP)  (cytosol)
   Genes: fabA or fabZ

59. Myristoyl-[acyl-carrier protein] synthase (MAT6)
   H+ + NADH + Tetradecenoyl-ACP (n-C14:1ACP) -> Myristoyl-ACP (n-C14:0ACP) + NAD+  (cytosol)
   Genes: fabI

60. S-2-hydroxymyristoyl-ACP synthase (2HMYRSACPs)
   Myristoyl-ACP (n-C14:0ACP) + 0.5 O2 -> S-2-hydroxymyristoyl-[acyl-carrier protein]  (cytosol)
   Genes: lpxO1 or lpxO2

61. Tetradecanoyl-[acyl-carrier-protein]:malonyl-[acyl-carrier-protein]  C-acyltransferase (MCMAT7)
   H+ + Malonyl-[acyl-carrier protein] + Myristoyl-ACP (n-C14:0ACP) -> 3-Oxohexadecanoyl-[acp] + acyl carrier protein + CO2  (cytosol)
   Genes: fabB

62. (3R)-3-Hydroxypalmitoyl-[acyl-carrier-protein]:NADP+ oxidoreductase (HHDR7)
   3-Oxohexadecanoyl-[acp] + H+ + NADPH -> (3R)-3-Hydroxypalmitoyl-[acyl-carrier protein] + NADP+  (cytosol)
   Genes: fabG

63. (3R)-3-Hydroxypalmitoyl-[acyl-carrier-protein] hydro-lyase (HHDHL7)
   (3R)-3-Hydroxypalmitoyl-[acyl-carrier protein] -> H2O + Hexadecenoyl-ACP (n-C16:1ACP)  (cytosol)
   Genes: fabA or fabZ

64. 1,2-diacyl-sn-glycerol 3-phosphate synthesis (12DAG3Ps_PA)
   0.51 trans-Octadec-2-enoyl-[acyl-carrier-protein] + 0.5 sn-Glycerol 3-phosphate + 0.13 Hexadecenoyl-ACP (n-C16:1ACP) + 0.03 Octadecanoyl-ACP (n-C18:0ACP) + 0.33 Palmitoyl-ACP (n-C16:0ACP) -> 0.01 1,2-Diacyl-sn-glycerol 3-phosphate + acyl carrier protein  (cytosol)
   Genes: lptA and plsB

65. phosphatidate cytidylyltransferase reversible (PHCYTr_PA)
   0.02 1,2-Diacyl-sn-glycerol 3-phosphate + CTP + H+ <-> 0.02 CDPdiacylglycerol + Diphosphate  (cytosol)
   Genes: cdsA

66. CDPdiacylglycerol:sn-glycerol-3-phosphate 3-phosphatidyltransferase reversible (CDGPTr_PA)
   0.02 CDPdiacylglycerol + sn-Glycerol 3-phosphate <-> CMP + H+ + 0.02 phosphatidylglycerophosphate  (cytosol)
   Genes: pgsA

67. Phosphatidylglycerophosphate phosphohydrolase (PGPPH_PA)
   H2O + 0.02 phosphatidylglycerophosphate -> 0.02 phosphatidylglycerol + Phosphate  (cytosol)
   Genes: pgpA

68. cardiolipin synthase reversible (CLPNS2_PA)
   0.04 phosphatidylglycerol <-> 0.02 cardiolipin + Glycerol  (cytosol)
   Genes: cls

69. cardiolipin synthetase (CLPNS_PA)
   0.02 CDPdiacylglycerol + 0.02 phosphatidylglycerol -> 0.02 cardiolipin + CMP + H+  (cytosol)
   Genes: PA2155

70. CDPdiacylglycerol-serine O-phosphatidyltransferase reversible (CDPDSPr_PA)
   0.02 CDPdiacylglycerol + L-Serine <-> CMP + H+ + 0.02 phosphatidylserine  (cytosol)
   Genes: pssA

71. phosphatidylserine decarboxylase (PSDC_PA)
   0.02 phosphatidylserine -> CO2 + 0.02 phosphatidylethanolamine  (cytosol)
   Genes: psd

72. Hexadecanoyl-[acyl-carrier protein]:malonyl-CoA  C-acyltransferase (HDMAT7)
   NAD+ + Palmitoyl-ACP (n-C16:0ACP) <-> H+ + Hexadecenoyl-ACP (n-C16:1ACP) + NADH  (cytosol)
   Genes: fabI

73. Pseudomonas lipid A reaction 2 (PA_LIPDA_2)
   Pseudomonas aeruginosa Lipid A precursor + 2 Dodecanoyl-ACP (n-C12:0ACP) -> 2 acyl carrier protein + Pseudomonas aeruginosa Lipid A  (cytosol)
   Genes: PA3242

74. Pseudomonas UDP-3-O-(acyl)glucosamine acyltransferase (PA_U23GAAT)
   (R)-3-Hydroxydodecanoyl-[acyl-carrier protein] + UDP-3-O-(3OH-C10:0)-D-glucosamine -> acyl carrier protein + UDP-2-NH-(3OH-C12:0),3-O-(3OH-C10:0)glucosamine + H+  (cytosol)
   Genes: lpxD

75. pseudomonas Lipid A disaccaride synthase (PA_LPADSS)
   Pseudomonas aeruginosa Lipid X + UDP-2-NH-(3OH-C12:0),3-O-(3OH-C10:0)glucosamine -> Pseudomonas Lipid A Disaccharide + H+ + UDP  (cytosol)
   Genes: lpxB

76. Pseudomonas Tetraacyldisaccharide 4'kinase (PA_TDSK)
   Pseudomonas Lipid A Disaccharide + ATP -> Pseudomonas aeruginosa Lipid A precursor + ADP + H+  (cytosol)
   Genes: lpxK

77. N-(3-oxo-dodecanoyl)-L-homoserine lactone synthase (N3OXDD__HSLs)
   3-Oxododecanoyl-[acyl-carrier protein] + S-Adenosyl-L-methionine -> 5-Methylthioadenosine + acyl carrier protein + H+ + N-(3-oxo-dodecanoyl)-L-homoserine lactone  (cytosol)
   Genes: lasI

78. 5'-methylthioadenosine phosphorylase (MTAP), EC 2.4.2.28
   5-Methylthioadenosine + Phosphate -> 5-Methylthio-5-deoxy-D-ribose 1-phosphate + Adenine  (cytosol)
   Genes: PA3004

79. adenine deaminase (ADD), EC 3.5.4.2
   Adenine + H+ + H2O -> Hypoxanthine + Ammonium  (cytosol)
   Genes: PA0148

80. xanthine dehydrogenase (XANDa)
   H2O + Hypoxanthine + NAD+ -> H+ + NADH + Xanthine  (cytosol)
   Genes: xdhB or xdhA

81. guanine deaminase (GUADr)
   Guanine + H2O <-> Ammonia + Xanthine  (cytosol)
   Genes: PA1521 or PA0134

82. xanthine dehydrogenase (XANDb)
   H2O + NAD+ + Xanthine -> H+ + NADH + Urate  (cytosol)
   Genes: xdhA or xdhB

83. uricase (URIC), EC 1.7.3.3
   2 H2O + O2 + Urate -> Allantoin + CO2 + Hydrogen peroxide  (cytosol)
   Genes: PA2366

84. allantoin transport in/out via proton symport (ALLTNt6)
   Allantoin [extracellular space] + H+ [extracellular space] <-> Allantoin [cytosol] + H+ [cytosol]
   Genes: PA0443 or PA1419 or PA2073 or codB or PA0476 or PA5099

85. 3-oxo-C12-homoserine lactone acylase (3OCHLA)
   H2O + N-(3-oxo-dodecanoyl)-L-homoserine lactone -> 3-oxo-dodecanoate + H+ + homoserine lactone  (cytosol)
   Genes: pvdQ

86. (3R)-3-Hydroxydecanoyl-[acyl-carrier-protein]:NADP+ oxidoreductase (HDER4r)
   3-Oxodecanoyl-[acyl-carrier protein] + H+ + NADPH <-> (3R)-3-Hydroxydecanoyl-[acyl-carrier protein] + NADP+  (cytosol)
   Genes: fabA

87. acyl-[acyl-carrier-protein]-UDP-N-acetylglucosamine O-acyltransferase (PA_UACAT)
   (3R)-3-Hydroxydecanoyl-[acyl-carrier protein] + UDP-N-acetyl-D-glucosamine -> acyl carrier protein + UDP-3-O-(3OH-C10:0)-N-acetylglucosamine  (cytosol)
   Genes: lpxA

88. UDP-3-0-acyl N-acetylglucosamine deacetylase (PA_UHGADA)
   UDP-3-O-(3OH-C10:0)-N-acetylglucosamine + H2O -> UDP-3-O-(3OH-C10:0)-D-glucosamine + Acetate  (cytosol)
   Genes: lpxC

89. acetyl-CoA synthetase (ACS), EC 6.2.1.1
   Acetate + ATP + CoA -> Acetyl-CoA + AMP + Diphosphate  (cytosol)
   Genes: PA2555 or acsB or acsA

90. phosphotransacetylase (PTAr), EC 2.3.1.8
   Acetyl-CoA + Phosphate <-> Acetyl phosphate + CoA  (cytosol)
   Genes: pta

91. rhamnosyltransferase chain A (RHLA)
   (3R)-3-Hydroxydecanoyl-[acyl-carrier protein] + CoA -> (S)-3-Hydroxydecanoyl-CoA + acyl carrier protein  (cytosol)
   Genes: rhlA

92. poly(3-hydroxyalkanoic acid) synthase (PHAC)
   2 (S)-3-Hydroxydecanoyl-CoA -> beta-hydroxydecanoyl-beta-hydroxydecanoyl-S-CoA + CoA  (cytosol)
   Genes: phaC1 or phaC2

93. HHQ synthesis (HHQs)
   3-Oxodecanoyl-[acyl-carrier protein] + Anthranilate + H+ -> acyl carrier protein + CO2 + H2O + 2-heptyl-4-quinolone  (cytosol)
   Genes: pqsA and pqsB and pqsC and pqsD

94. probable FAD-dependent monooxygenase (PQSs)
   FADH2 + 2-heptyl-4-quinolone + O2 -> FAD + H2O + 2-heptyl-3-hydroxy-4-quinolone  (cytosol)
   Genes: pqsH

95. N-butyryl-L-homoserine lactone synthase (NB__HSLs)
   S-Adenosyl-L-methionine + Butyryl-[acyl-carrier protein] -> 5-Methylthioadenosine + acyl carrier protein + H+ + N-butyryl-L-homoserine lactone  (cytosol)
   Genes: rhlI

96. C4-homoserine lactone acylase (C4HLA)
   H2O + N-butyryl-L-homoserine lactone -> Butyrate + H+ + homoserine lactone  (cytosol)
   Genes: pvdQ

97. Propionyl-CoA carboxylase (PPCOAC), EC 6.4.1.3
   ATP + Bicarbonate + Propanoyl-CoA -> ADP + H+ + (S)-Methylmalonyl-CoA + Phosphate  (cytosol)
   Genes: liuD

98. glycine hydroxymethyltransferase (GHMT)
   L-Serine + 5,6,7,8-Tetrahydrofolate <-> Glycine + H2O + 5,10-Methylenetetrahydrofolate  (cytosol)
   Genes: glyA1 or glyA2 or glyA3

99. Glycine Cleavage System (GLYCL), EC 1.4.4.2, 1.8.1.4, 2.1.2.10
   Glycine + NAD+ + 5,6,7,8-Tetrahydrofolate -> CO2 + 5,10-Methylenetetrahydrofolate + NADH + Ammonium  (cytosol)
   Genes: (gcvH2 and gcvP2 and gcvT2) or (gcvH1 and gcvP1 and gcvT1) or (lpd3 and lpdG and lpdV)

100. glycine oxidase (GLYO1), EC 1.4.3.19, 1.4.3.3
   Glycine + H2O + O2 -> Glyoxylate + Hydrogen peroxide + Ammonium  (cytosol)
   Genes: PA1267 or PA1567 or PA5145 or PA2776 or PA0534 or PA1489 or PA1918 or PA3456 or PA5309 or PA4548 or PA1028 or PA1565 or PA3424 or dauA or hcnC

101. glyoxalate carboligase (GLXCBL), EC 4.1.1.47
   2 Glyoxylate + H+ -> 2-Hydroxy-3-oxopropanoate + CO2  (cytosol)
   Genes: gcl

102. Glycyl-tRNA synthetase (GLYTRS), EC 6.1.1.14
   ATP + Glycine + tRNA(Gly) -> AMP + Glycyl-tRNA(Gly) + Diphosphate  (cytosol)
   Genes: glyQ and glyS

103. probable AGCS sodium/alanine/glycine symporter (GLYt7)
   Glycine [extracellular space] + Sodium [extracellular space] <-> Glycine [cytosol] + Sodium [cytosol]
   Genes: PA2252

104. carboxyphosphonoenolpyruvate phosphonomutase (CVXCXPPM)
   1-Carboxyvinyl carboxyphosphonate + 0.5 H2 -> 3-(Hydrohydroxyphosphoryl)pyruvate + CO2  (cytosol)
   Genes: prpB

105. Threonyl-tRNA synthetase (THRTRS), EC 6.1.1.3
   ATP + L-Threonine + tRNA(Thr) -> AMP + Diphosphate + L-Threonyl-tRNA(Thr)  (cytosol)
   Genes: thrS

106. cystathionine b-lyase reversible (CYSTLr)
   L-Cystathionine + H2O <-> L-Homocysteine + Ammonium + Pyruvate  (cytosol)
   Genes: PA0400

107. cystathionine b-synthase (CYSTS), EC 4.2.1.22
   L-Homocysteine + L-Serine -> L-Cystathionine + H2O  (cytosol)
   Genes: PA0399

108. cystathionine g-lyase (CYSTGL), EC 4.4.1.1
   L-Cystathionine + H2O -> 2-Oxobutanoate + L-Cysteine + Ammonium  (cytosol)
   Genes: PA0400

109. Cysteinyl-tRNA synthetase (CYSTRS), EC 6.1.1.15, 6.1.1.16
   ATP + L-Cysteine + tRNA(Cys) -> AMP + L-Cysteinyl-tRNA(Cys) + Diphosphate  (cytosol)
   Genes: cysS

110. glycine betaine transmethylase (GLYBTM)
   Glycine betaine + L-Homocysteine <-> N,N-Dimethylglycine + L-Methionine  (cytosol)
   Genes: gbt

111. Methionyl-tRNA synthetase (METTRS), EC 6.1.1.10
   ATP + L-Methionine + tRNA(Met) -> AMP + L-Methionyl-tRNA (Met) + Diphosphate  (cytosol)
   Genes: metG

112. tyrosine transaminase (TYRTA2)
   2-Oxoglutarate + L-Methionine <-> 2-keto-4-methylthiobutyrate + L-Glutamate  (cytosol)
   Genes: phhC or PA3139

113. 2-keto-4-methylthiobutyrate transamination (UNK4)
   2-keto-4-methylthiobutyrate + L-Phenylalanine -> 2-oxo-3-p-tolylpropanate + L-Methionine  (cytosol)
   Genes: PA3139

114. 2-keto-4-methylthiobutyrate transamination (UNK6)
   2-keto-4-methylthiobutyrate + L-Tyrosine -> 3-(4-hydroxyphenyl)-2-oxopropanoate + L-Methionine  (cytosol)
   Genes: PA3139

115. 2-keto-4-methylthiobutyrate transamination (UNK7)
   2-keto-4-methylthiobutyrate + L-Glutamine -> 4-carbamoyl-2-oxobutanate + L-Methionine  (cytosol)
   Genes: PA3139

116. L-2,4-diaminobutyrate:2-ketoglutarate 4-aminotransferase, PvdH (24DAB4AT)
   L-2,4-Diaminobutanoate + 2-Oxoglutarate <-> L-Aspartate 4-semialdehyde + L-Glutamate  (cytosol)
   Genes: pvdH

117. glutamine synthetase (GLNS_i), EC 6.3.1.2
   ATP + L-Glutamate + Ammonium -> ADP + L-Glutamine + H+ + Phosphate  (cytosol)
   Genes: (PA3356 or spuI or PA2040 or PA5522 or PA5508) or spuB or glnA

118. adenosylcobyric acid synthase (ADCOBHEXS)
   Adenosyl cobyrinate diamide + 4 ATP + 4 L-Glutamine + 4 H2O -> adenosyl-cobyric acid + 4 ADP + 4 L-Glutamate + 4 H+ + 4 Phosphate  (cytosol)
   Genes: cobQ

119. adenosylcobinamide-phosphate synthase (ADCOBASr)
   1-Aminopropan-2-ol + adenosyl-cobyric acid <-> Adenosyl cobinamide + H2O  (cytosol)
   Genes: cobC or cobD

120. Cobinamide adenyltransferase (CBIAT), EC 2.5.1.17
   ATP + Cobinamide + H2O <-> Adenosyl cobinamide + Phosphate + Diphosphate  (cytosol)
   Genes: cobO

121. ornithine transacetylase (ORNTAC), EC 2.3.1.35
   N2-Acetyl-L-ornithine + L-Glutamate <-> N-Acetyl-L-glutamate + L-Ornithine  (cytosol)
   Genes: argJ

122. Arginine/ornithine antiporter (ARGORNt3)
   L-Ornithine [cytosol] + L-Arginine [extracellular space] <-> L-Arginine [cytosol] + L-Ornithine [extracellular space]
   Genes: arcD

123. Arginine:Agmatine antiporter (ARGAGMt)
   Agmatine [cytosol] + L-Arginine [extracellular space] <-> L-Arginine [cytosol] + Agmatine [extracellular space]
   Genes: PA1819

124. arginine deiminase (ARGDE)
   L-Arginine + H2O <-> L-Citrulline + H+ + Ammonia  (cytosol)
   Genes: arcA

125. Arginyl-tRNA synthetase (ARGTRS), EC 6.1.1.19
   L-Arginine + ATP + tRNA(Arg) -> AMP + L-Arginyl-tRNA(Arg) + Diphosphate  (cytosol)
   Genes: argS

126. Tetrahydrofolate:L-glutamate gamma-ligase (ADP-forming) (THFGLUS), EC 6.3.2.17
   ATP + L-Glutamate + 5,6,7,8-Tetrahydrofolate <-> ADP + H+ + Phosphate + Tetrahydrofolyl-[Glu](2)  (cytosol)
   Genes: folC

127. tyrosine transaminase (TYRTA), EC 2.6.1.1, 2.6.1.5, 2.6.1.57
   2-Oxoglutarate + L-Tyrosine <-> 3-(4-Hydroxyphenyl)pyruvate + L-Glutamate  (cytosol)
   Genes: PA4722 or PA3798 or PA4132 or PA2032 or PA2828 or PA2897 or PA3659

128. 4-hydroxyphenylpyruvate dioxygenase (HPPDO1)
   3-(4-Hydroxyphenyl)pyruvate + O2 -> CO2 + Homogentisate  (cytosol)
   Genes: PA0242 or hpd

129. homogentisate 1,2-dioxygenase (HGENDO)
   Homogentisate + O2 -> 4-Maleylacetoacetate + H+  (cytosol)
   Genes: hmgA

130. maleylacetoacetate isomerase (MLACI)
   4-Maleylacetoacetate -> 4-Fumarylacetoacetate  (cytosol)
   Genes: PA1655 or maiA or PA2473 or PA3035

131. fumarylacetoacetase (FUMACA)
   4-Fumarylacetoacetate + H2O -> Acetoacetate + Fumarate + H+  (cytosol)
   Genes: fahA

132. 3-hydroxybutyrate dehydrogenase (3HBUTDH)
   (R)-3-Hydroxybutanoate + NAD+ <-> Acetoacetate + H+ + NADH  (cytosol)
   Genes: bdhA

133. acetoacetyl-CoAsynthetase (ACAC)
   Acetoacetate + ATP + CoA -> Acetoacetyl-CoA + AMP + Diphosphate  (cytosol)
   Genes: PA1997

134. valine transaminase (VALTA), EC 2.6.1.42, 2.6.1.6
   2-Oxoglutarate + L-Valine <-> 3-Methyl-2-oxobutanoate + L-Glutamate  (cytosol)
   Genes: ilvE

135. phenazine-1-carboxylic acid synthesis, step 1 (ADICs)
   Chorismate + L-Glutamine -> 2-amino-2-deoxyisochorismic acid + L-Glutamate  (cytosol)
   Genes: phzE1 or phzE2

136. phenazine-1-carboxylic acid synthesis, step 2 (DHHAs)
   2-amino-2-deoxyisochorismic acid + H2O -> trans-2,3-dihydro-3-hydroxyanthranilic acid + H+ + Pyruvate  (cytosol)
   Genes: phzD1 or phzD2

137. phenazine-1-carboxylic acid synthesis, step 3 (PCAs)
   2 trans-2,3-dihydro-3-hydroxyanthranilic acid -> CO2 + 4 H+ + 2 H2O + phenazine-1-carboxylic acid  (cytosol)
   Genes: (phzA2 and phzB2 and phzC2 and phzF2 and phzG2) or (phzA1 and phzB1 and phzC1 and phzF1 and phzG1)

138. 1-hydroxyphenazine synthase (1HPHEs)
   H+ + NADH + O2 + phenazine-1-carboxylic acid -> 1-hydroxyphenazine + CO2 + H2O + NAD+  (cytosol)
   Genes: phzS

139. probable phenazine-specific methyltransferase (5MPCAs)
   S-Adenosyl-L-methionine + phenazine-1-carboxylic acid -> 5-methylphenazine-1-carboxylic acid betaine + S-Adenosyl-L-homocysteine  (cytosol)
   Genes: phzM

140. pyocyanin synthesis (PYOs)
   5-methylphenazine-1-carboxylic acid betaine + H+ + NADH + O2 -> CO2 + H2O + NAD+ + pyocyanin  (cytosol)
   Genes: phzS

141. 3-demethylubiquinone-9 3-methyltransferase (3DMUBQ9MT)
   3-Demethylubiquinone-9 + S-Adenosyl-L-methionine <-> S-Adenosyl-L-homocysteine + H+ + ubiquinone-9  (cytosol)
   Genes: ubiG

142. phenazine-1-carboxamide synthetase (PHE1Cs)
   ATP + L-Glutamine + H2O + phenazine-1-carboxylic acid -> AMP + L-Glutamate + 2 H+ + phenazine-1-carboxamide + Diphosphate  (cytosol)
   Genes: phzH

143. 1-deoxy-D-xylulose 5-phosphate synthase (DXPS), EC 2.2.1.7
   Glyceraldehyde 3-phosphate + H+ + Pyruvate -> CO2 + 1-deoxy-D-xylulose 5-phosphate  (cytosol)
   Genes: dxs

144. pyruvate carboxylase (PC), EC 6.4.1.1
   ATP + Bicarbonate + Pyruvate -> ADP + H+ + Oxaloacetate + Phosphate  (cytosol)
   Genes: PA1400

145. oxaloacetate decarboxylase; (OXDE)
   H+ + Oxaloacetate -> CO2 + Pyruvate  (cytosol)
   Genes: PA5435

146. pyruvate dehydrogenase (PDH), EC 1.2.1, 1.2.1.51, 1.2.4.1
   CoA + NAD+ + Pyruvate -> Acetyl-CoA + CO2 + NADH  (cytosol)
   Genes: aceE and aceF and lpd3 and PA3417 and PA3416

147. glutaminase (GLUN), EC 1.4.1.13, 1.4.7.1, 3.5.1.2
   L-Glutamine + H2O -> L-Glutamate + Ammonium  (cytosol)
   Genes: PA1638

148. Hydrogenobyrinate a,c diamide synthase (HGBAMS)
   2 ATP + 2 L-Glutamine + H2O + Hydrogenobyrinate -> 2 ADP + 2 L-Glutamate + H+ + Hydrogenobyrinate a,c diamide + Diphosphate  (cytosol)
   Genes: cobB

149. hydrogenobyrinic acid a,c-diamide cobaltochelatase (HGBAMCOC)
   ATP + Co2+ + H2O + Hydrogenobyrinate a,c diamide + NADH -> ADP + Cob(II)yrinate a,c diamide + H+ + NAD+ + Phosphate  (cytosol)
   Genes: PA1923 or cobN

150. NAD synthase (NADS2i)
   ATP + Deamino-NAD+ + L-Glutamine + H2O -> AMP + L-Glutamate + H+ + NAD+ + Diphosphate  (cytosol)
   Genes: nadE

151. 5-methyltetrahydropteroyltriglutamate-homocysteine S-methyltransferase (MTHPTGHM)
   5-Methyltetrahydropteroyltri-L-glutamate + L-Homocysteine -> L-Methionine + Tetrahydropteroyltri-L-glutamate  (cytosol)
   Genes: metE

152. 3-oxoadipyl-CoA thiolase (3OXACOA)
   CoA + 3-Oxoadipyl-CoA -> Acetyl-CoA + Succinyl-CoA  (cytosol)
   Genes: pcaF

153. 4a-hydroxytetrahydrobiopterin dehydratase; (4AHD)
   (6R)-6-(L-erythro-1,2-Dihydroxypropyl)-5,6,7,8-tetrahydro-4a-hydroypterin <-> (6R)-6-(L-erythro-1,2-Dihydroxypropyl)-7,8-dihydro-6H-pterin + H2O  (cytosol)
   Genes: phhB

154. 4-Hydroxybenzoate transport (4HBZt)
   4-Hydroxybenzoate [extracellular space] + H+ [extracellular space] <-> 4-Hydroxybenzoate [cytosol] + H+ [cytosol]
   Genes: pcaK

155. 4-hydroxybenzoate 3-monooxygenase (POBA)
   4-Hydroxybenzoate + H+ + NADPH + O2 -> 3,4-Dihydroxybenzoate + H2O + NADP+  (cytosol)
   Genes: pobA

156. Protocatechuate 3,4-dioxygenase (PCAHG)
   3,4-Dihydroxybenzoate + O2 -> 3-Carboxy-cis,cis-muconate + 2 H+  (cytosol)
   Genes: pcaG and pcaH

157. 3-carboxy-cis,cis-muconate cycloisomerase (PCAB)
   3-Carboxy-cis,cis-muconate + H+ <-> 2-Carboxy-2,5-dihydro-5-oxofuran-2-acetate  (cytosol)
   Genes: pcaB

158. 4-carboxymuconolactone decarboxylase (PCAC)
   2-Carboxy-2,5-dihydro-5-oxofuran-2-acetate + H+ <-> 5-Oxo-4,5-dihydrofuran-2-acetate + CO2  (cytosol)
   Genes: pcaC or PA4486

159. Muconolactone delta-isomerase (CATC)
   2,5-Dihydro-5-oxofuran-2-acetate <-> 5-Oxo-4,5-dihydrofuran-2-acetate  (cytosol)
   Genes: catC

160. 3-oxoadipate enol-lactonase (PCAD)
   5-Oxo-4,5-dihydrofuran-2-acetate + H2O <-> 3-Oxoadipate + H+  (cytosol)
   Genes: pcaD

161. 4-hydroxyphenylacetate 3-monooxygenase (4HPHAC3MO)
   4-Hydroxyphenylacetate + H+ + NADH + O2 <-> 3,4-Dihydroxyphenylacetate + H2O + NAD+  (cytosol)
   Genes: hpaA and hpaC

162. homoprotocatechuate 2,3-dioxygenase (HMPCCDO)
   3,4-Dihydroxyphenylacetate + O2 <-> 5-Carboxymethyl-2-hydroxymuconate semialdehyde + 2 H+  (cytosol)
   Genes: hpcB

163. 5-carboxy-2-hydroxymuconate semialdehyde dehydrogenase (5CM2HMSDH)
   5-Carboxymethyl-2-hydroxymuconate semialdehyde + H2O + NAD+ <-> 5-Carboxymethyl-2-hydroxymuconate + H+ + NADH  (cytosol)
   Genes: hpcC

164. Aerobactin transport via ABC system (ABTNabc)
   ATP [cytosol] + H2O [cytosol] + Aerobactin [extracellular space] -> Aerobactin [cytosol] + ADP [cytosol] + H+ [cytosol] + Phosphate [cytosol]
   Genes: PA2912

165. Acyl-[acyl-carrier-protein]:malonyl-[acyl-carrier-protein] C-acyltransferase (decarboxylating) (ACMAT1)
   Acetyl-ACP + H+ + Malonyl-[acyl-carrier protein] -> acyl carrier protein + Acetoacetyl-ACP + CO2  (cytosol)
   Genes: PA5174 or fabF1 or fabB

166. isovaleryl-coA dehydrogenase (ACOAD8)
   FAD + Isovaleryl-CoA -> 3-Methylbut-2-enoyl-CoA + FADH2  (cytosol)
   Genes: liuA

167. Methylcrotonoyl-CoA carboxylase (MCCc)
   3-Methylbut-2-enoyl-CoA + ATP + Bicarbonate -> 3-Methylglutaconyl-CoA + ADP + H+ + Phosphate  (cytosol)
   Genes: liuB and liuD

168. adenylate cyclase (ADNCYC), EC 4.6.1.1
   ATP -> cAMP + Diphosphate  (cytosol)
   Genes: exoY or cyaA or cyaB

169. agmatine deiminase (AGMTNDMN)
   Agmatine + H2O -> N-Carbamoylputrescine + H+ + Ammonia  (cytosol)
   Genes: aguA

170. N-carbamoylputrescine amidohydrolase (CBMLPTAH)
   N-Carbamoylputrescine + H+ + H2O -> CO2 + Ammonia + Putrescine  (cytosol)
   Genes: aguB

171. Putrescine Transaminase (PTRCTA), EC 2.6.1.29, 2.6.1.82
   2-Oxoglutarate + Putrescine -> 4-Aminobutanal + L-Glutamate  (cytosol)
   Genes: spuC

172. O-acetylhomoserine (thiol)-lyase (AHSERL), EC 2.5.1.49
   O-Acetyl-L-homoserine + Methanethiol -> Acetate + H+ + L-Methionine  (cytosol)
   Genes: metY

173. phosphoribosylaminoimidazole carboxylase (AIRCr), EC 4.1.1.21
   5-amino-1-(5-phospho-D-ribosyl)imidazole + CO2 <-> 5-amino-1-(5-phospho-D-ribosyl)imidazole-4-carboxylate + H+  (cytosol)
   Genes: purK or purE

174. 2-oxoglutarate transport in via proton symport (AKGt2)
   2-Oxoglutarate [extracellular space] + H+ [extracellular space] -> 2-Oxoglutarate [cytosol] + H+ [cytosol]
   Genes: pcaT

175. GDP-mannose 6-dehydrogenase (ALGD)
   GDP-D-mannose + H2O + 2 NAD+ <-> GDP-D-mannuronate + 3 H+ + 2 NADH  (cytosol)
   Genes: algD

176. Poly(beta-d-mannuronate) lyase precursor (ALGLi)
   2 GDP-D-mannuronate -> Alginate + 2 GDP  (cytosol)
   Genes: alg44 and alg8

177. alginate-c5-mannuronan-epimerase (ALGNE)
   Alginate -> Epimerized Alginate Dimer  (cytosol)
   Genes: algG and algK and algX

178. alginate o-acetyltransferase (ALGNA)
   Acetyl-ACP + Epimerized Alginate Dimer -> acyl carrier protein + Acetylated Alginate  (cytosol)
   Genes: algF and algI and algJ

179. Alginate production outer membrane protein (ALGE)
   Acetylated Alginate [cytosol] -> Acetylated Alginate [extracellular space]
   Genes: algE

180. allantoicase (ALLTAH)
   Allantoate + H2O -> (-)-Ureidoglycolate + Urea  (cytosol)
   Genes: alc

181. Ureidoglycolate hydrolase (UGLYCH), EC 3.5.1.116, 3.5.3.19
   2 H+ + H2O + (-)-Ureidoglycolate -> CO2 + Glyoxylate + 2 Ammonium  (cytosol)
   Genes: PA1514

182. N-acetylmuramoyl-L-alanine amidase (AMAA), EC 3.5.1.28
   N-Acetyl-D-muramoyl-L-alanine + H2O -> N-Acetyl-D-muramoate + L-Alanine  (cytosol)
   Genes: amiB

183. Ap4A hydrolase, reversible (AP4AHr)
   P1,P4-Bis(5'-adenosyl) tetraphosphate + H2O <-> 2 ADP + 2 H+  (cytosol)
   Genes: apaH

184. arsenate reductase (ARSNR)
   Arsenate + glutaredoxin (reduced) <-> Arsenite + glutaredoxin (disulfide)  (cytosol)
   Genes: PA0950

185. ascorbate transport in via proton symport (ASCt2)
   L-Ascorbate [extracellular space] + H+ [extracellular space] -> L-Ascorbate [cytosol] + H+ [cytosol]
   Genes: PA2073 or PA0166 or PA2938 or PA0476 or PA5099 or PA0352 or codB or PA0443 or PA1419 or uraA or PA1507

186. L-asparagine transport via ABC system (ASNabc)
   ATP [cytosol] + H2O [cytosol] + L-Asparagine [extracellular space] -> ADP [cytosol] + L-Asparagine [cytosol] + H+ [cytosol] + Phosphate [cytosol]
   Genes: PA3858

187. Aspartyl-tRNA synthetase (ASPTRS), EC 6.1.1.12, 6.1.1.23
   L-Aspartate + ATP + tRNA(Asp) -> AMP + L-Aspartyl-tRNA(Asp) + Diphosphate  (cytosol)
   Genes: aspS

188. Benzoate dioxygenase (complex) (BENA)
   Benzoate + 2 H+ + NADH + O2 -> cis-1,2-dihydroxycyclohexa-3,5-diene-1-carboxylate + NAD+  (cytosol)
   Genes: xylX and xylY and xylZ

189. benzoylformate decarboxylase (BENZ)
   alpha-Oxo-benzeneacetic acid <-> Benzaldehyde + CO2  (cytosol)
   Genes: mdlC

190. beta-lactamase (BLACT), EC 3.5.2.6
   H2O + Penicillin <-> H+ + Penicilloic acid  (cytosol)
   Genes: ampC

191. (R,R)-butanediol dehydrogenase (BTDD__RR)
   (R,R)-2,3-Butanediol + NAD+ <-> (R)-Acetoin + H+ + NADH  (cytosol)
   Genes: PA4153

192. Biotin carboxylase (BTNC), EC 6.3.4.14, 6.4.1.1
   ATP + Holo-[carboxylase] + Bicarbonate -> ADP + Carboxybiotin-carboxyl-carrier protein + H+ + Phosphate  (cytosol)
   Genes: accC

193. Biotin:CoA ligase (AMP-forming) (BTNL1)
   ATP + Biotin + H+ -> Biotinyl-5'-AMP + Diphosphate  (cytosol)
   Genes: birA

194. butanesulfonate transport via ABC system (BUTSabc)
   ATP [cytosol] + H2O [cytosol] + butanesulfonate [extracellular space] -> ADP [cytosol] + butanesulfonate [cytosol] + H+ [cytosol] + Phosphate [cytosol]
   Genes: (PA2295 and PA2294) or (PA2308 and PA2307) or (PA3442 and PA3443)

195. catalase (CAT), EC 1.11.1.21, 1.11.1.6
   2 Hydrogen peroxide -> 2 H2O + O2  (cytosol)
   Genes: katA or katB or katE

196. Catechol 1,2-dioxygenase (CATA)
   Catechol + O2 -> cis,cis-muconate  (cytosol)
   Genes: catA

197. muconate transport in via proton symport (MUCtr)
   H+ [extracellular space] + cis,cis-muconate [extracellular space] <-> H+ [cytosol] + cis,cis-muconate [cytosol]
   Genes: mucK

198. Muconate cycloisomerase (CATB)
   2,5-Dihydro-5-oxofuran-2-acetate <-> H+ + cis,cis-Hexadienedioate  (cytosol)
   Genes: catB

199. cadmium transport out via antiport (CD2t)
   Cadmium [cytosol] + H+ [extracellular space] -> H+ [cytosol] + Cadmium [extracellular space]
   Genes: czcA and czcB and czcC

200. choline transport via ABC system (CHLabc)
   ATP [cytosol] + H2O [cytosol] + Choline [extracellular space] -> ADP [cytosol] + Choline [cytosol] + H+ [cytosol] + Phosphate [cytosol]
   Genes: ((PA3891 or PA5376) and (PA3890 or PA5377) and (PA5378 or PA3889)) or (PA3891 and PA3890 and PA3889 and PA3888)

201. choline dehydrogenase (FAD-dependent) (CHOLD2), EC 1.1.99.1
   Choline + FAD -> Betaine aldehyde + FADH2  (cytosol)
   Genes: betA or PA0364 or PA3710 or PA4100 or PA2124

202. betaine-aldehyde dehydrogenase (BADH)
   Betaine aldehyde + H2O + NAD+ -> Glycine betaine + 2 H+ + NADH  (cytosol)
   Genes: PA4073 or PA5312 or PA1027 or PA3504 or PA4189 or betB or PA0219 or exaC or PA4022 or PA4899 or PA2125

203. choline transport in via proton symport (CHLt2)
   Choline [extracellular space] + H+ [extracellular space] -> Choline [cytosol] + H+ [cytosol]
   Genes: PA5291 or betT1 or PA3933

204. L-carnitine transport via ABC system (CRNabc)
   ATP [cytosol] + H2O [cytosol] + L-Carnitine [extracellular space] -> ADP [cytosol] + L-Carnitine [cytosol] + H+ [cytosol] + Phosphate [cytosol]
   Genes: ((PA3891 or PA5376) and (PA3890 or PA5377) and (PA5378 or PA3889)) or (PA3891 and PA3890 and PA3889 and PA3888)